One subsystem of The Consensus Genome-Scale Metabolic Model of Yeast (hongzhonglu/digital_cell_course), a genome-scale metabolic model of Saccharomyces cerevisiae S288C: 13 reactions and 10 genes.

- 3-hydroxy-3-methylglutaryl-CoA + 2 H+ + 2 NADPH -> (R)-mevalonate + CoA + 2 NADP(+) in the cytoplasm. hydroxymethylglutaryl CoA reductase (EC 1.1.1.34), encoded by HMG2 or HMG1. alternative MetaNetX ID MNXR100659 (PR #220)
- (R)-mevalonate + ATP -> (R)-5-phosphomevalonic acid + ADP + H+ in the cytoplasm. mevalonate kinase (atp) (EC 2.7.1.36), encoded by ERG12.
- (R)-5-phosphomevalonic acid + ATP -> (R)-5-diphosphomevalonic acid + ADP in the cytoplasm. phosphomevalonate kinase (EC 2.7.4.2), encoded by ERG8.
- (R)-5-diphosphomevalonic acid + ATP -> ADP + CO2 + isopentenyl diphosphate + phosphate in the cytoplasm. mevalonate pyrophoshate decarboxylase (EC 4.1.1.33), encoded by MVD1.
- isopentenyl diphosphate + prenyl diphosphate(3-) -> diphosphate + geranyl diphosphate in the cytoplasm. dimethylallyltranstransferase (EC 2.5.1.1, 2.5.1.10), encoded by ERG20.
- geranyl diphosphate + isopentenyl diphosphate -> farnesyl diphosphate + diphosphate in the cytoplasm. geranyltranstransferase (EC 2.5.1.1, 2.5.1.10), encoded by ERG20.
- farnesyl diphosphate + isopentenyl diphosphate -> geranylgeranyl diphosphate + diphosphate in the cytoplasm. farnesyltranstransferase (EC 2.5.1.-, 2.5.1.1, 2.5.1.10, 2.5.1.29), encoded by BTS1. PMID 7665600.
- isopentenyl diphosphate <-> prenyl diphosphate(3-) in the cytoplasm. isopentenyl-diphosphate D-isomerase (EC 5.3.3.2), encoded by IDI1.
- (R)-mevalonate + CTP -> (R)-5-phosphomevalonic acid + CDP + H+ in the cytoplasm. mevalonate kinase (ctp) (EC 2.7.1.36), encoded by ERG12.
- (R)-mevalonate + GTP -> (R)-5-phosphomevalonic acid + GDP + H+ in the cytoplasm. mevalonate kinase (gtp) (EC 2.7.1.36), encoded by ERG12.
- (R)-mevalonate + UTP -> (R)-5-phosphomevalonic acid + H+ + UDP in the cytoplasm. mevalonate kinase (UTP) (EC 2.7.1.36), encoded by ERG12.
- acetoacetyl-CoA + acetyl-CoA + H2O -> 3-hydroxy-3-methylglutaryl-CoA + CoA + H+ in the mitochondrion. hydroxymethylglutaryl CoA synthase (EC 2.3.3.10), encoded by ERG13.
- isopentenyl diphosphate + pentaprenyl diphosphate -> diphosphate + hexaprenyl diphosphate in the mitochondrion. trans-pentaprenyltranstransferase (EC 2.5.1.-), encoded by COQ1. PMID 2198286.

Genes: ERG20, BTS1, HMG2, HMG1, ERG13, IDI1, ERG12, MVD1, ERG8, COQ1

Subsystem: Terpenoid backbone biosynthesis